Ether lipid metabolism in Homo sapiens
Subsystem of blankName (saracardoso/Metabolic_Models), a genome-scale metabolic model of Homo sapiens. It holds 8 reactions and 40 genes.

1. MAR07598, EC 3.1.3.4
   2-acyl-1-alkyl-sn-glycero-3-phosphate + H2O -> 1-alkyl-2-acylglycerol + Pi  (cytosol)
   Genes: PLPP1 or LPIN2 or PLPPR2 or PLPPR4 or PLPPR3 or LPIN3 or LPIN1 or PLPP2 or PLPP5 or PLPP3 or PLPP4

2. MAR07600, EC 2.7.8.2
   1-alkyl-2-acylglycerol + CDP-choline -> 1-radyl-2-acyl-sn-glycero-3-phosphocholine + CMP + H+  (cytosol)
   Genes: CHPT1 or CEPT1

3. MAR07615, EC 3.1.1.4
   1-radyl-2-acyl-sn-glycero-3-phosphocholine + H2O -> 1-organyl-2-lyso-sn-glycero-3-phosphocholine + H+ + fatty acid pool  (cytosol)
   Genes: PLA2G10 or PLA2G3 or PLA2G4C or PLA2G4A or PLA2G2D or PLA2G12A or PLA2G5 or PLA2G12B or PLA2G2F or PLA2G4D or PLB1 or PLA2G4F or JMJD7-PLA2G4B or PLA2G1B or PLAAT3 or PLA2G6 or PLA2G2C or PLA2G4E or PLA2G2A or PLA2G2E or PLA2G4B

4. MAR07614, EC 2.3.1.23
   1-organyl-2-lyso-sn-glycero-3-phosphocholine + acyl-CoA pool -> 1-radyl-2-acyl-sn-glycero-3-phosphocholine + CoA  (cytosol)
   Genes: LPCAT2 or LPCAT3 or LPCAT1 or LPCAT4

5. MAR07610, EC 2.7.8.2
   1-alkyl-2-acetyl-sn-glycerol + CDP-choline <-> 2-acetyl-1-alkyl-sn-glycero-3-phosphocholine + CMP + H+  (cytosol)
   Genes: CHPT1 or CEPT1

6. fatty acyl-CoA reduction
   2 H+ + 2 NADPH + acyl-CoA pool -> CoA + 2 NADP+ + Hydroxy Alkyl Chain  (peroxisome)
   Genes: FAR2 or FAR1

7. MAR07602, EC 2.3.1.23
   1-(1-alkenyl)-sn-glycero-3-phosphoethanolamine + acyl-CoA pool -> CoA + O-1-alk-1-enyl-2-acyl-sn-glycero-3-phosphoethanolamine  (cytosol)
   Genes: LPCAT2 or LPCAT3 or LPCAT1 or LPCAT4

8. MAR07603, EC 3.1.1.4
   H2O + O-1-alk-1-enyl-2-acyl-sn-glycero-3-phosphoethanolamine -> 1-(1-alkenyl)-sn-glycero-3-phosphoethanolamine + H+ + fatty acid pool  (cytosol)
   Genes: PLA2G10 or PLA2G3 or PLA2G4C or PLA2G4A or PLA2G2D or PLA2G12A or PLA2G5 or PLA2G12B or PLA2G2F or PLA2G4D or PLB1 or PLA2G4F or JMJD7-PLA2G4B or PLA2G1B or PLAAT3 or PLA2G6 or PLA2G2C or PLA2G4E or PLA2G2A or PLA2G2E or PLA2G4B

Genes: PLPP1, LPIN2, PLPPR2, PLPPR4, PLPPR3, LPIN3, LPIN1, PLPP2, PLPP5, PLPP3, PLPP4, CHPT1, CEPT1, LPCAT2, LPCAT3, LPCAT1, LPCAT4, PLA2G10, PLA2G3, PLA2G4C, PLA2G4A, PLA2G2D, PLA2G12A, PLA2G5, PLA2G12B, PLA2G2F, PLA2G4D, PLB1, PLA2G4F, JMJD7-PLA2G4B, PLA2G1B, PLAAT3, PLA2G6, PLA2G2C, PLA2G4E, PLA2G2A, PLA2G2E, PLA2G4B, FAR2, FAR1